AGORA2 Prevotella baroniae DSM 16972 JCM 13447: Methionine and cysteine metabolism
Organism: Prevotella baroniae DSM 16972 JCM 13447
13 reactions and 11 genes.
Reactions are grouped by the subsystem they have in other AGORA2 strains.

- S-Adenosyl-L-homocysteine + H2O <=> Adenine + S-Ribosyl-L-homocysteine in the cytoplasm. S-adenosylhomocysteine nucleosidase reversible (EC 3.2.2.9), encoded by K334_RS0110955 and K334_RS0110955. MetaNetX MNXR579.
- S-Ribosyl-L-homocysteine => 4,5-dihydroxy-2,3-pentanedione + L-homocysteine in the cytoplasm. S-ribosylhomocysteine cleavage enzyme (EC 4.4.1.21), encoded by K334_RS0110950. MetaNetX MNXR4623.
- O-Acetyl-L-homoserine + Reduced thioredoxin + thiosulfate(2-) <=> Acetate + H+ + L-homocysteine + Sulfite + Oxidized thioredoxin in the cytoplasm. O-Acetyl-L-homoserine acetate-lyase (EC 2.5.1.49), encoded by K334_RS0107325 or K334_RS0101900. MetaNetX MNXR93985.
- O-Acetyl-L-serine + Reduced thioredoxin + thiosulfate(2-) <=> Acetate + L-cysteine + H+ + Sulfite + Oxidized thioredoxin in the cytoplasm. cysteine synthase (Thiosulfate) (EC 2.5.1.47), encoded by K334_RS0107320. MetaNetX MNXR82091.
- L-cysteine + H2O => Hydrogen sulfide + Ammonium + Pyruvate in the cytoplasm. Cysteine Desulfhydrase (EC 4.4.1.1), encoded by K334_RS0110585. MetaNetX MNXR82085.
- O-Acetyl-L-homoserine + Hydrogen sulfide => Acetate + H+ + L-homocysteine in the cytoplasm. O-acetylhomoserine (thiol)-lyase (EC 2.5.1.49), encoded by K334_RS0101900 or K334_RS0107325. MetaNetX MNXR30666.
- O-Acetyl-L-serine + Hydrogen sulfide => Acetate + L-cysteine + H+ in the cytoplasm. cysteine synthase (EC 2.5.1.47), encoded by K334_RS0107320. MetaNetX MNXR30965.
- Hydrogen sulfide + O-Succinyl-L-homoserine => H+ + L-homocysteine + Succinate in the cytoplasm. O-succinylhomoserine lyase (H2S), irreversible (EC 4.2.99.9), encoded by K334_RS0107325 or K334_RS0101900. MetaNetX MNXR32404.
- L-cystathionine + H2O => L-homocysteine + Ammonium + Pyruvate in the cytoplasm. cystathionine b-lyase (EC 4.4.1.8), encoded by K334_RS0110585. MetaNetX MNXR93712.
- L-homoserine + Succinyl-CoA => CoA + O-Succinyl-L-homoserine in the cytoplasm. homoserine O-succinyltransferase (EC 2.3.1.46), encoded by K334_RS0108850. MetaNetX MNXR3051.
- ATP + H2O + L-methionine => S-Adenosyl-L-methionine + phosphate + Diphosphate in the cytoplasm. Methionine Adenosyltransferase (EC 2.5.1.6), encoded by K334_RS0106195. Rhea 21083; KEGG R00177; MetaNetX MNXR101407.
- Acetyl-CoA + L-serine => O-Acetyl-L-serine + CoA in the cytoplasm. Serine acetyltransferase (EC 2.3.1.30), encoded by K334_RS0105900 or K334_RS0101630. MetaNetX MNXR4808.
- L-serine => Ammonium + Pyruvate in the cytoplasm. L-Serine Ammonia-Lyase Ec:4.3.1.17, encoded by K334_RS0100180 and K334_RS0100180. MetaNetX MNXR84190.